Lactobacillus lindneri strain TMW 1.1993 (Tjmoutinho/Lactobacillus): Glycolysis / Gluconeogenesis
Organism: Fructilactobacillus lindneri
17 reactions and 22 genes.
The model file names no subsystems; reactions are grouped by the subsystem or pathway that their identifiers have in BiGG, VMH, KEGG or MetaCyc, so a group may be only a fragment of its pathway.

reaction | equation | compartment | EC | gene rule | PMID
ITP:oxaloacetate carboxy-lyase (adding ITP; phosphoenolpyruvate-forming) | Oxaloacetate + ITP <=> CO2 + Phosphoenolpyruvate + IDP | cytosol | 4.1.1.32 | 53444_._22_._peg_._1071 | -
ATP:pyruvate 2-O-phosphotransferase | ATP + Pyruvate <=> ADP + Phosphoenolpyruvate + H+ | cytosol | 2.7.1.40 | 53444_._22_._peg_._987 | -
2-phospho-D-glycerate hydro-lyase (phosphoenolpyruvate-forming) | 2-Phospho-D-glycerate <=> H2O + Phosphoenolpyruvate | cytosol | 4.2.1.11 | 53444_._22_._peg_._1320 or 53444_._22_._peg_._385 | -
D-Glyceraldehyde-3-phosphate:NAD+ oxidoreductase(phosphorylating) | NAD + Phosphate + Glyceraldehyde3-phosphate <=> NADH + H+ + 1,3-Bisphospho-D-glycerate | cytosol | 1.2.1.12, 1.2.1.59 | 53444_._22_._peg_._1323 | -
ATP:3-phospho-D-glycerate 1-phosphotransferase | ATP + 3-Phosphoglycerate <=> ADP + 1,3-Bisphospho-D-glycerate | cytosol | 2.7.2.3 | 53444_._22_._peg_._1322 | -
GTP:oxaloacetate carboxy-lyase (adding GTP;phosphoenolpyruvate-forming) | Oxaloacetate + GTP => CO2 + GDP + Phosphoenolpyruvate | cytosol | 4.1.1.32 | 53444_._22_._peg_._1071 | -
(S)-Lactate:NAD+ oxidoreductase | NAD + L-Lactate <=> NADH + Pyruvate + H+ | cytosol | 1.1.1.27 | (53444_._22_._peg_._737 or 53444_._22_._peg_._8) or (53444_._22_._peg_._737 or 53444_._22_._peg_._8) | -
pyruvate:thiamin diphosphate acetaldehydetransferase (decarboxylating) | Pyruvate + TPP + H+ => CO2 + 2-Hydroxyethyl-ThPP | cytosol | 1.2.4.1, 2.2.1.6, 4.1.1.1 | 53444_._22_._peg_._457 or 53444_._22_._peg_._457 | -
rxn00544 | TPP + Acetaldehyde <=> 2-Hydroxyethyl-ThPP | cytosol | 4.1.1.1 | 53444_._22_._peg_._457 or 53444_._22_._peg_._457 | -
D-glyceraldehyde-3-phosphate aldose-ketose-isomerase | Glyceraldehyde3-phosphate <=> Glycerone-phosphate | cytosol | 5.3.1.1 | 53444_._22_._peg_._1321 | -
2-Phospho-D-glycerate 2,3-phosphomutase | 2-Phospho-D-glycerate <=> 3-Phosphoglycerate | cytosol | 5.4.2.1, 5.4.2.11, 5.4.2.12 | 53444_._22_._peg_._29 or 53444_._22_._peg_._89 | -
Ethanol:NAD+ oxidoreductase | NAD + Ethanol <=> NADH + H+ + Acetaldehyde | cytosol | 1.1.1.1, 1.1.1.71 | (53444_._22_._peg_._507 or 53444_._22_._peg_._690 or 53444_._22_._peg_._691) or (53444_._22_._peg_._507 or 53444_._22_._peg_._690 or 53444_._22_._peg_._691) | -
alpha-D-Glucose 1-phosphate 1,6-phosphomutase | Glucose-1-phosphate <=> D-glucose-6-phosphate | cytosol | 5.4.2.2, 5.4.2.5 | 53444_._22_._peg_._570 or (53444_._22_._peg_._410 or 53444_._22_._peg_._420 or 53444_._22_._peg_._421) | -
alpha-D-Glucose 6-phosphate ketol-isomerase | D-glucose-6-phosphate <=> beta-D-Glucose 6-phosphate | cytosol | 5.1.3.15, 5.3.1.9 | 53444_._22_._peg_._1270 | -
beta-D-Glucose 6-phosphate ketol-isomerase | beta-D-Glucose 6-phosphate <=> D-fructose-6-phosphate | cytosol | 5.3.1.9 | 53444_._22_._peg_._1270 | -
ATP:beta-D-glucose 6-phosphotransferase | ATP + beta-D-Glucose <=> ADP + H+ + beta-D-Glucose 6-phosphate | cytosol | 2.7.1.1, 2.7.1.2 | 53444_._22_._peg_._1090 | -
D-glucose 1-epimerase | D-Glucose <=> beta-D-Glucose | cytosol | 5.1.3.3 | 53444_._22_._peg_._409 | -

Genes: 53444_._22_._peg_._1071, 53444_._22_._peg_._457, 53444_._22_._peg_._987, 53444_._22_._peg_._1323, 53444_._22_._peg_._1270, 53444_._22_._peg_._737, 53444_._22_._peg_._8, 53444_._22_._peg_._1321, 53444_._22_._peg_._1090, 53444_._22_._peg_._1322, 53444_._22_._peg_._29, 53444_._22_._peg_._89, 53444_._22_._peg_._507, 53444_._22_._peg_._690, 53444_._22_._peg_._691, 53444_._22_._peg_._1320, 53444_._22_._peg_._385, 53444_._22_._peg_._570, 53444_._22_._peg_._410, 53444_._22_._peg_._420, 53444_._22_._peg_._421, 53444_._22_._peg_._409